One subsystem of VYCS01-draft (chinnyy/Gapseq_sponge_MAGs), a genome-scale metabolic model of an organism or community that the file does not name: 7 reactions and 2 genes.

1. L-Aspartate:2-oxoglutarate aminotransferase, EC 2.6.1.1
   2-Oxoglutarate + L-Aspartate <-> L-Glutamate + Oxaloacetate  (cytosol)
   Genes: contig_1_527768_526629 or contig_1_304857_303691

2. L-Phenylalanine:2-oxoglutarate aminotransferase, EC 2.6.1.1
   2-Oxoglutarate + L-Phenylalanine <-> L-Glutamate + Phenylpyruvate  (cytosol)
   Genes: contig_1_527768_526629 or contig_1_304857_303691

3. L-Tyrosine:2-oxoglutarate aminotransferase, EC 2.6.1.1
   2-Oxoglutarate + L-Tyrosine <-> L-Glutamate + p-hydroxyphenylpyruvate  (cytosol)
   Genes: contig_1_527768_526629 or contig_1_304857_303691

4. L-Cysteine:2-oxoglutarate aminotransferase, EC 2.6.1.1
   2-Oxoglutarate + L-Cysteine <-> L-Glutamate + Mercaptopyruvate  (cytosol)
   Genes: contig_1_527768_526629 or contig_1_304857_303691

5. L-Cysteate:2-oxoglutarate aminotransferase, EC 2.6.1.1
   2-Oxoglutarate + L-Cysteate <-> L-Glutamate + 3-Sulfopyruvate  (cytosol)
   Genes: contig_1_527768_526629 or contig_1_304857_303691

6. 3-Sulfino-L-alanine:2-oxoglutarate aminotransferase, EC 2.6.1.1
   2-Oxoglutarate + 3-Sulfinoalanine <-> L-Glutamate + 3-Sulfinopyruvate  (cytosol)
   Genes: contig_1_527768_526629 or contig_1_304857_303691

7. L-erythro-4-Hydroxyglutamate:2-oxoglutarate aminotransferase, EC 2.6.1.1
   2-Oxoglutarate + (2S,4R)-2-amino-4-hydroxypentanedioate <-> L-Glutamate + (2R)-2-hydroxy-4-oxopentanedioate  (cytosol)
   Genes: contig_1_527768_526629 or contig_1_304857_303691

Genes: contig_1_527768_526629, contig_1_304857_303691

Subsystem: L-aspartate degradation I